EMBL GEMs Campylobacter hyointestinalis subsp lawsonii LMG 15993: Inorganic Ion Transport and Metabolism
Organism: Campylobacter hyointestinalis subsp lawsonii LMG 15993
31 reactions and 18 genes.
The model file names no subsystems; reactions are grouped by the subsystem or pathway that their identifiers have in BiGG, VMH, KEGG or MetaCyc, so a group may be only a fragment of its pathway.

1. Chloride transport out via proton antiport (2:1) (periplasm) (CLt3_2pp)
   H+ [cytosol] + 2 Chloride [periplasm] → 2 Chloride [cytosol] + H+ [periplasm]

2. Cobalt (Co+2) transport out via proton antiport (periplasm) (COBALT2t3pp)
   Co2+ [cytosol] + H+ [periplasm] → H+ [cytosol] + Co2+ [periplasm]
   Genes: WP_063998495.1 or WP_063998546.1

3. Copper (Cu+2) ABC transporter (periplasm) (CU2abcpp), EC 3.6.3.4
   ATP [cytosol] + Cu2+ [cytosol] + H2O [cytosol] → ADP [cytosol] + H+ [cytosol] + Phosphate [cytosol] + Cu2+ [periplasm]
   Genes: WP_063997813.1

4. FMNH2-dependent monooxygenase (FDMO), EC 1.14.14.5
   Reduced FMN + Isethionic acid + O2 → FMN + Glycolaldehyde + H+ + H2O + Sulfite  (cytosol)

5. FMNH2-dependent monooxygenase (methanesulfonate) (FDMO2), EC 1.14.14.5
   Reduced FMN + Methanesulfonate + O2 → Formaldehyde + FMN + H+ + H2O + Sulfite  (cytosol)

6. FMNH2-dependent monooxygenase (ethanesulfonate) (FDMO3)
   Ethanesulfonate + Reduced FMN + O2 → Acetaldehyde + FMN + H+ + H2O + Sulfite  (cytosol)

7. FMNH2-dependent monooxygenase (butanesulfonate) (FDMO4), EC 1.14.14.5
   Butanesulfonate + Reduced FMN + O2 → Butanal + FMN + H+ + H2O + Sulfite  (cytosol)

8. FMNH2-dependent monooxygenase (sulfoacetate) (FDMO6)
   Reduced FMN + O2 + Sulfoacetate → FMN + Glyoxylate + H+ + H2O + Sulfite  (cytosol)

9. Iron (III) transport via ABC system (periplasm to cytoplasm) (FE3abcpp), EC 3.6.3.30
   ATP [cytosol] + H2O [cytosol] + Fe3+ [periplasm] → ADP [cytosol] + Fe3+ [cytosol] + H+ [cytosol] + Phosphate [cytosol]
   Genes: WP_063997452.1 and WP_063997525.1 and WP_063997526.1

10. Fe-enterobactin transport via ABC system (periplasm) (FEENTERabcpp), EC 3.6.3.34
   ATP [cytosol] + H2O [cytosol] + Fe-enterobactin [periplasm] → ADP [cytosol] + Fe-enterobactin [cytosol] + H+ [cytosol] + Phosphate [cytosol]

11. Fe-enterobactin reduction (Fe(III)-unloading) (FEENTERR3)
   2 Fe-enterobactin + Reduced riboflavin → 2 Enterochelin + 2 Fe2+ + 2 H+ + Riboflavin  (cytosol)

12. Iron (Fe+2) transport out via proton antiport (periplasm) (FE2t3pp)
   Fe2+ [cytosol] + H+ [periplasm] → H+ [cytosol] + Fe2+ [periplasm]
   Genes: WP_063998495.1

13. Iron (II) transport via ABC system (periplasm) (FE2abcpp)
   ATP [cytosol] + H2O [cytosol] + Fe2+ [periplasm] → ADP [cytosol] + Fe2+ [cytosol] + H+ [cytosol] + Phosphate [cytosol]
   Genes: WP_063997531.1

14. Enterochelin transport (secretion periplasm) (FEENTERtex)
   Enterochelin [periplasm] + H+ [periplasm] → H+ [cytosol] + Enterochelin [extracellular space]
   Genes: WP_063998640.1

15. Sodium proton antiporter (H:NA is 2) (periplasm) (NAt3_2pp)
   Sodium [cytosol] + 2 H+ [periplasm] → 2 H+ [cytosol] + Sodium [periplasm]
   Genes: WP_063998903.1

16. Ammonia reversible transport (periplasm) (NH4tpp)
   Ammonium [periplasm] ⇌ Ammonium [cytosol]
   Genes: WP_063998689.1 (can also be spontaneous)

17. Nickle (Ni+2) transport out via proton antiport (periplasm) (NI2t3pp)
   Nickel [cytosol] + H+ [periplasm] → H+ [cytosol] + Nickel [periplasm]
   Genes: WP_063998495.1 or WP_063998546.1

18. Nitrate transport in via nitrite antiport (periplasm) (NO3t7pp)
   Nitrite [cytosol] + Nitrate [periplasm] → Nitrate [cytosol] + Nitrite [periplasm]

19. Phosphate transport via ABC system (uptake, periplasm) (PIuabcpp), EC 3.6.3.27
   ATP [cytosol] + H2O [cytosol] + Phosphate [periplasm] → ADP [cytosol] + H+ [cytosol] + 2 Phosphate [cytosol]
   Genes: WP_034963898.1 and WP_063998638.1 and WP_063998639.1 and WP_063998640.1

20. Salmochelin S4 Fe III transport via ABC system periplasm (SALCHS4FEabcpp)
   ATP [cytosol] + H2O [cytosol] + Salmochelin-S4-Fe-III [periplasm] → ADP [cytosol] + H+ [cytosol] + Phosphate [cytosol] + Salmochelin-S4-Fe-III [cytosol]

21. Salmochelin S4 Fe III reduction Fe III unloading (SALCHS4FER3)
   Reduced riboflavin + 2 Salmochelin-S4-Fe-III → 2 Fe2+ + 2 H+ + Riboflavin + 2 Salmochelin-S4  (cytosol)

22. Salmochelin S4 transport secretion periplasm (SALCHS4tex)
   H+ [periplasm] + Salmochelin-S4 [periplasm] → H+ [cytosol] + Salmochelin-S4 [extracellular space]

23. Sulfate transport via ABC system (periplasm) (SULabcpp), EC 3.6.3.25
   ATP [cytosol] + H2O [cytosol] + Sulfate [periplasm] → ADP [cytosol] + H+ [cytosol] + Phosphate [cytosol] + Sulfate [cytosol]

24. Cadmium (Cd+2) transport out via proton antiport (periplasm) (CD2t3pp)
   Cadmium [cytosol] + H+ [periplasm] → H+ [cytosol] + Cadmium [periplasm]
   Genes: WP_063998495.1 or WP_063998546.1

25. Cadmium (+2) transport in via permease (no H+) (CD2tpp)
   Cadmium [periplasm] → Cadmium [cytosol]

26. Potassium transport in via proton symport (periplasm) (Kt2pp)
   H+ [periplasm] + Potassium [periplasm] → H+ [cytosol] + Potassium [cytosol]
   Genes: WP_063998088.1

27. Potassium transport out via proton antiport (periplasm) (Kt3pp)
   Potassium [cytosol] + H+ [periplasm] → H+ [cytosol] + Potassium [periplasm]
   Genes: WP_063998012.1

28. Manganese (Mn+2) transport out via proton antiport (periplasm) (MN2t3pp)
   Mn2+ [cytosol] + H+ [periplasm] → H+ [cytosol] + Mn2+ [periplasm]
   Genes: WP_063998495.1 or WP_063998546.1

29. Manganese transport in via permease (no H+) (MN2tpp)
   Mn2+ [periplasm] → Mn2+ [cytosol]

30. Zinc (Zn+2) transport out via proton antiport (periplasm) (ZN2t3pp)
   Zinc [cytosol] + H+ [periplasm] → H+ [cytosol] + Zinc [periplasm]
   Genes: WP_063998495.1 or WP_063998546.1

31. Zinc (Zn+2) transport via ABC system (periplasm) (ZNabcpp), EC 3.6.3.5
   ATP [cytosol] + H2O [cytosol] + Zinc [periplasm] → ADP [cytosol] + H+ [cytosol] + Phosphate [cytosol] + Zinc [cytosol]
   Genes: WP_063997429.1 and WP_063997430.1 and WP_063997431.1